Pathway: Carbon fixation pathways in prokaryotes - Streptomyces sp. VN1
KEGG pathway strv00720
Organism: Streptomyces sp. VN1 (Prokaryotes > Bacteria > Actinomycetota > Streptomyces)
Genes are placed on KEGG's reference pathway by orthology. The organism may not use every step.
Only part of this genome's gene assignments is listed here.
Class: Metabolism > Energy metabolism

## Reactions
- (S)-Methylmalonyl-CoA => (R)-Methylmalonyl-CoA. (R)-Methylmalonyl-CoA <=> (S)-Methylmalonyl-CoA (R02765, EC 5.1.99.1). Catalysed by methylmalonyl-CoA/ethylmalonyl-CoA epimerase: mce (EZV63_25180).
- Succinate <=> Fumarate. Quinone + Succinate <=> Hydroquinone + Fumarate (R02164, EC 1.3.5.1). Catalysed by succinate dehydrogenase iron-sulfur subunit: EZV63_22590, EZV63_23565.
- Succinate => Succinyl-CoA. ATP + Succinate + CoA <=> ADP + Orthophosphate + Succinyl-CoA (R00405, EC 6.2.1.5). Catalysed by succinyl-CoA synthetase alpha subunit: sucD (EZV63_22385).
- Isocitrate => cis-Aconitate. Isocitrate <=> cis-Aconitate + H2O (R01900, EC 4.2.1.3). Catalysed by aconitate hydratase A / 2-methylisocitrate dehydratase: acnA (EZV63_28285).
- cis-Aconitate => Citrate. Citrate <=> cis-Aconitate + H2O (R01325, EC 4.2.1.3). Catalysed by aconitate hydratase A / 2-methylisocitrate dehydratase: acnA.
- 5,10-Methylenetetrahydrofolate => 5-Methyltetrahydrofolate. 5-Methyltetrahydrofolate + NAD+ <=> 5,10-Methylenetetrahydrofolate + NADH + H+ (R07168, EC 1.5.1.54). Catalysed by methylenetetrahydrofolate reductase (NADH): metF (EZV63_08675).
- Acetate => Acetyl-CoA. ATP + Acetate + CoA <=> AMP + Diphosphate + Acetyl-CoA (R00235, EC 6.2.1.1). Catalysed by acetyl-CoA synthetase: EZV63_29335.
